Metabolic pathways - Streptomyces antimycoticus (part 10 of 10)
KEGG pathway sant01100
Organism: Streptomyces antimycoticus (Prokaryotes > Bacteria > Actinomycetota > Streptomyces)
Projected from a reference pathway through KEGG orthologs, so not all of it need apply to this organism.
Only part of this genome's gene assignments is listed here.

Further reactions:
2-Deoxy-D-ribose 5-phosphate <=> D-Glyceraldehyde 3-phosphate. 2-Deoxy-D-ribose 5-phosphate <=> D-Glyceraldehyde 3-phosphate + Acetaldehyde (R01066, EC 4.1.2.4). Catalysed by deoxyribose-phosphate aldolase: deoC (QR300_25305), deoC (QR300_41920).
2-Deoxy-D-ribose 5-phosphate <=> Deoxyribose. 2-Deoxy-D-ribose 5-phosphate + ADP <=> Deoxyribose + ATP (R02750, EC 2.7.1.15). Catalysed by ribokinase: rbsK.
3-Oxoacyl-[acyl-carrier protein] <=> (3R)-3-Hydroxyacyl-[acyl-carrier protein]. (3R)-3-Hydroxyacyl-[acyl-carrier protein] + NADP+ <=> 3-Oxoacyl-[acyl-carrier protein] + NADPH + H+ (R02767, EC 1.1.1.100). Catalysed by 3-oxoacyl-[acyl-carrier protein] reductase: QR300_00620, QR300_00895, QR300_02035, QR300_02270, QR300_03155, QR300_08290, QR300_17880, fabG, QR300_27110, QR300_32680, QR300_37690, QR300_38265.
(3R)-3-Hydroxyacyl-[acyl-carrier protein] <=> trans-2,3-Dehydroacyl-[acyl-carrier protein]. (3R)-3-Hydroxyacyl-[acyl-carrier protein] <=> trans-2,3-Dehydroacyl-[acyl-carrier protein] + H2O (R10208, EC 4.2.1.59). Catalysed by 3-hydroxyacyl-[acyl-carrier-protein] dehydratase: QR300_23985, QR300_23990, QR300_26935, QR300_26940.
UDP-N-acetylmuramoyl-L-alanine <=> UDP-N-acetylmuramoyl-L-alanyl-D-glutamate. ATP + UDP-N-acetylmuramoyl-L-alanine + D-Glutamate <=> ADP + Orthophosphate + UDP-N-acetylmuramoyl-L-alanyl-D-glutamate (R02783, EC 6.3.2.9). Catalysed by UDP-N-acetylmuramoylalanine--D-glutamate ligase: murD (QR300_31480).
UDP-N-acetylmuramoyl-L-alanyl-gamma-D-glutamyl-L-lysine <=> UDPMurNAc(oyl-L-Ala-D-gamma-Glu-L-Lys-D-Ala-D-Ala). ATP + UDP-N-acetylmuramoyl-L-alanyl-gamma-D-glutamyl-L-lysine + D-Alanyl-D-alanine <=> ADP + Orthophosphate + UDPMurNAc(oyl-L-Ala-D-gamma-Glu-L-Lys-D-Ala-D-Ala) (R04573, EC 6.3.2.10). Catalysed by UDP-N-acetylmuramoyl-tripeptide--D-alanyl-D-alanine ligase: murF.
UDPMurNAc(oyl-L-Ala-D-gamma-Glu-L-Lys-D-Ala-D-Ala) <=> MurAc(oyl-L-Ala-D-gamma-Glu-L-Lys-D-Ala-D-Ala)-diphospho-undecaprenol. UDPMurNAc(oyl-L-Ala-D-gamma-Glu-L-Lys-D-Ala-D-Ala) + di-trans,poly-cis-Undecaprenyl phosphate <=> UMP + MurAc(oyl-L-Ala-D-gamma-Glu-L-Lys-D-Ala-D-Ala)-diphospho-undecaprenol (R05629, EC 2.7.8.13). Catalysed by phospho-N-acetylmuramoyl-pentapeptide-transferase: mraY.
MurAc(oyl-L-Ala-D-gamma-Glu-L-Lys-D-Ala-D-Ala)-diphospho-undecaprenol <=> Undecaprenyl-diphospho-N-acetylmuramoyl-(N-acetylglucosamine)-L-alanyl-gamma-D-glutamyl-L-lysyl-D-alanyl-D-alanine. MurAc(oyl-L-Ala-D-gamma-Glu-L-Lys-D-Ala-D-Ala)-diphospho-undecaprenol + UDP-N-acetyl-alpha-D-glucosamine <=> Undecaprenyl-diphospho-N-acetylmuramoyl-(N-acetylglucosamine)-L-alanyl-gamma-D-glutamyl-L-lysyl-D-alanyl-D-alanine + UDP (R05662, EC 2.4.1.227). Catalysed by UDP-N-acetylglucosamine--N-acetylmuramyl-(pentapeptide) pyrophosphoryl-undecaprenol N-acetylglucosamine transferase: QR300_30295, murG.
Undecaprenyl-diphospho-N-acetylmuramoyl-(N-acetylglucosamine)-L-alanyl-gamma-D-glutamyl-L-lysyl-D-alanyl-D-alanine <=> Undecaprenyl-diphospho-N-acetylmuramoyl-(N-acetylglucosamine)-L-alanyl-D-isoglutaminyl-L-lysyl-D-alanyl-D-alanine. ATP + Undecaprenyl-diphospho-N-acetylmuramoyl-(N-acetylglucosamine)-L-alanyl-gamma-D-glutamyl-L-lysyl-D-alanyl-D-alanine + Ammonia <=> ADP + Orthophosphate + Undecaprenyl-diphospho-N-acetylmuramoyl-(N-acetylglucosamine)-L-alanyl-D-isoglutaminyl-L-lysyl-D-alanyl-D-alanine (R05030, EC 6.3.5.13). Catalysed by lipid II isoglutaminyl synthase (glutamine-hydrolysing): QR300_06760; lipid II isoglutaminyl synthase (glutamine-hydrolysing): QR300_06755.
XTP <=> Xanthosine 5'-phosphate. XTP + H2O <=> Xanthosine 5'-phosphate + Diphosphate (R02720, EC 3.6.1.66). Catalysed by XTP/dITP diphosphohydrolase: rdgB.
Pantetheine <=> Pantetheine 4'-phosphate. ATP + Pantetheine <=> ADP + Pantetheine 4'-phosphate (R02971, EC 2.7.1.33). Catalysed by type I pantothenate kinase: coaA; type III pantothenate kinase: QR300_23610.
UDP-N-acetylmuramoyl-L-alanine <=> UDP-N-acetylmuramate. ATP + UDP-N-acetylmuramate + L-Alanine <=> ADP + Orthophosphate + UDP-N-acetylmuramoyl-L-alanine (R03193, EC 6.3.2.8). Catalysed by UDP-N-acetylmuramate--alanine ligase: murC (QR300_11940).
O-Acetyl-L-homoserine <=> L-Cystathionine. O-Acetyl-L-homoserine + L-Cysteine <=> L-Cystathionine + Acetate (R03217, EC 2.5.1.48). Catalysed by cystathionine gamma-synthase: QR300_17125.
4-Trimethylammoniobutanal <=> 4-Trimethylammoniobutanoate. 4-Trimethylammoniobutanal + NAD+ + H2O <=> 4-Trimethylammoniobutanoate + NADH + H+ (R03283, EC 1.2.1.3). Catalysed by aldehyde dehydrogenase (NAD+): QR300_01000, QR300_23400, QR300_25300, QR300_30350, QR300_41925.
2-Carboxy-2,5-dihydro-5-oxofuran-2-acetate <=> 3-Carboxy-cis,cis-muconate (R03307, EC 5.5.1.2). Catalysed by 3-carboxy-cis,cis-muconate cycloisomerase: pcaB (QR300_28985).
3-Carboxy-cis,cis-muconate <=> 3,4-Dihydroxybenzoate. 3,4-Dihydroxybenzoate + Oxygen <=> 3-Carboxy-cis,cis-muconate (R01631, EC 1.13.11.3). Catalysed by protocatechuate 3,4-dioxygenase, alpha subunit: pcaG (QR300_28990); protocatechuate 3,4-dioxygenase, beta subunit: pcaH (QR300_28995).
3-(2,3-Dihydroxyphenyl)propanoate <=> 2-Hydroxy-6-oxonona-2,4-diene-1,9-dioate. 3-(2,3-Dihydroxyphenyl)propanoate + Oxygen <=> 2-Hydroxy-6-oxonona-2,4-diene-1,9-dioate (R04376, EC 1.13.11.16). Catalysed by 2,3-dihydroxyphenylpropionate 1,2-dioxygenase: QR300_03395.
2-Carboxy-2,5-dihydro-5-oxofuran-2-acetate <=> 2-Oxo-2,3-dihydrofuran-5-acetate. 2-Carboxy-2,5-dihydro-5-oxofuran-2-acetate <=> 2-Oxo-2,3-dihydrofuran-5-acetate + CO2 (R03470, EC 4.1.1.44). Catalysed by 4-carboxymuconolactone decarboxylase: QR300_35170; 3-oxoadipate enol-lactonase / 4-carboxymuconolactone decarboxylase: pcaC.
2',3'-Cyclic AMP <=> 3'-AMP. 2',3'-Cyclic AMP + H2O <=> 3'-AMP (R03537, EC 3.1.4.16). Catalysed by 2',3'-cyclic-nucleotide 2'-phosphodiesterase / 3'-nucleotidase: QR300_31910.
3'-AMP <=> Adenosine. 3'-AMP + H2O <=> Adenosine + Orthophosphate (R01562, EC 3.1.3.6). Catalysed by 2',3'-cyclic-nucleotide 2'-phosphodiesterase / 3'-nucleotidase: QR300_31910.
2',3'-Cyclic UMP <=> 3'-UMP. 2',3'-Cyclic UMP + H2O <=> 3'-UMP (R03538, EC 3.1.4.16). Catalysed by 2',3'-cyclic-nucleotide 2'-phosphodiesterase / 3'-nucleotidase: QR300_31910.
3'-UMP <=> Uridine. 3'-UMP + H2O <=> Uridine + Orthophosphate (R01877, EC 3.1.3.6). Catalysed by 2',3'-cyclic-nucleotide 2'-phosphodiesterase / 3'-nucleotidase: QR300_31910.
Carbamate <=> Carbamoyl phosphate. ATP + Carbamate <=> ADP + Carbamoyl phosphate (R01395, EC 6.3.5.5). Catalysed by carbamoyl-phosphate synthase large subunit: carB; carbamoyl-phosphate synthase small subunit: carA.
D-Allose 6-phosphate <=> D-Allulose 6-phosphate (R09030, EC 5.3.1.6). Catalysed by ribose 5-phosphate isomerase B: QR300_28225.
L-Selenocysteine <=> L-Alanine + Hydrogen selenide. L-Selenocysteine + Reduced acceptor <=> Hydrogen selenide + L-Alanine + Acceptor (R03599, EC 4.4.1.16). Catalysed by cysteine desulfurase / selenocysteine lyase: QR300_32310.
2-Dehydro-3-deoxy-L-fuconate <=> L-Fuconate. L-Fuconate <=> 2-Dehydro-3-deoxy-L-fuconate + H2O (R03688, EC 4.2.1.68). Catalysed by L-fuconate dehydratase: QR300_34000.
Aminoacetone <=> Methylglyoxal. Aminoacetone + H2O + Oxygen <=> Methylglyoxal + Ammonia + Hydrogen peroxide (R02529, EC 1.4.3.21). Catalysed by primary-amine oxidase: QR300_11900, QR300_39615.
Phylloquinone <=> Phylloquinol. Phylloquinone + NADH + H+ <=> Phylloquinol + NAD+ (R03816, EC 1.6.5.2). Catalysed by NAD(P)H dehydrogenase (quinone): QR300_20175; NAD(P)H dehydrogenase (quinone): QR300_02510, QR300_33365, wrbA; NAD(P)H dehydrogenase (quinone): QR300_09860, QR300_11105, QR300_19290.
Glutaminyl-tRNA <=> L-Glutamyl-tRNA(Gln). Glutaminyl-tRNA + L-Glutamate + Orthophosphate + ADP <=> L-Glutamyl-tRNA(Gln) + L-Glutamine + ATP + H2O (R03905, EC 6.3.5.7). Catalysed by aspartyl-tRNA(Asn)/glutamyl-tRNA(Gln) amidotransferase subunit A: gatA (QR300_14090), QR300_27020, QR300_41180; aspartyl-tRNA(Asn)/glutamyl-tRNA(Gln) amidotransferase subunit B: gatB (QR300_14080); aspartyl-tRNA(Asn)/glutamyl-tRNA(Gln) amidotransferase subunit C: gatC (QR300_14095).
2',3'-Cyclic CMP <=> 3'-CMP. 2',3'-Cyclic CMP + H2O <=> 3'-CMP (R03929, EC 3.1.4.16). Catalysed by 2',3'-cyclic-nucleotide 2'-phosphodiesterase / 3'-nucleotidase: QR300_31910.
3'-CMP <=> Cytidine. 3'-CMP + H2O <=> Cytidine + Orthophosphate (R02370, EC 3.1.3.6). Catalysed by 2',3'-cyclic-nucleotide 2'-phosphodiesterase / 3'-nucleotidase: QR300_31910.
2-Hydroxyglutarate <=> 2-Hydroxyglutaryl-CoA. Acetyl-CoA + 2-Hydroxyglutarate <=> Acetate + 2-Hydroxyglutaryl-CoA (R04000, EC 2.8.3.12). Catalysed by glutaconate CoA-transferase, subunit A: QR300_29010; glutaconate CoA-transferase, subunit B: QR300_29005.
3-Hydroxyisovaleryl-CoA <=> 3-Methylcrotonyl-CoA. 3-Hydroxyisovaleryl-CoA <=> 3-Methylcrotonyl-CoA + H2O (R04137, EC 4.2.1.17). Catalysed by enoyl-CoA hydratase: QR300_14320; 3-hydroxyacyl-CoA dehydrogenase / enoyl-CoA hydratase / 3-hydroxybutyryl-CoA epimerase: QR300_09620.
Globoside <=> alpha-D-Galactosyl-(1->4)-beta-D-galactosyl-(1->4)-beta-D-glucosyl-(1<->1)-ceramide. alpha-D-Galactosyl-(1->4)-beta-D-galactosyl-(1->4)-beta-D-glucosyl-(1<->1)-ceramide + N-Acetyl-D-galactosamine <=> Globoside + H2O (R04184, EC 3.2.1.52). Catalysed by hexosaminidase: QR300_24980, QR300_26385, QR300_27355.
alpha-D-Galactosyl-(1->4)-beta-D-galactosyl-(1->4)-beta-D-glucosyl-(1<->1)-ceramide <=> Lactosylceramide. alpha-D-Galactosyl-(1->4)-beta-D-galactosyl-(1->4)-beta-D-glucosyl-(1<->1)-ceramide + H2O <=> D-Galactose + Lactosylceramide (R03618, EC 3.2.1.22). Catalysed by alpha-galactosidase: QR300_07405; alpha-galactosidase: QR300_01690, QR300_02585, QR300_09410, QR300_36680.
(2S,3S)-3-Hydroxy-2-methylbutanoyl-CoA <=> 2-Methylacetoacetyl-CoA. (2S,3S)-3-Hydroxy-2-methylbutanoyl-CoA + NAD+ <=> 2-Methylacetoacetyl-CoA + NADH + H+ (R04203, EC 1.1.1.35). Catalysed by 3-hydroxyacyl-CoA dehydrogenase / enoyl-CoA hydratase / 3-hydroxybutyryl-CoA epimerase: QR300_09620.
(2S,3S)-3-Hydroxy-2-methylbutanoyl-CoA <=> 2-Methylbut-2-enoyl-CoA. (2S,3S)-3-Hydroxy-2-methylbutanoyl-CoA <=> 2-Methylbut-2-enoyl-CoA + H2O (R04204, EC 4.2.1.17). Catalysed by enoyl-CoA hydratase: QR300_14320; 3-hydroxyacyl-CoA dehydrogenase / enoyl-CoA hydratase / 3-hydroxybutyryl-CoA epimerase: QR300_09620.
2-Methylbut-2-enoyl-CoA <=> (S)-2-Methylbutanoyl-CoA. (S)-2-Methylbutanoyl-CoA + Acceptor <=> 2-Methylbut-2-enoyl-CoA + Reduced acceptor (R03172, EC 1.3.8.5, 1.3.8.7). Catalysed by acyl-CoA dehydrogenase: QR300_33630, QR300_34650; short-chain 2-methylacyl-CoA dehydrogenase: QR300_27360.
4-Hydroxyphenylethanol <=> 4-Hydroxyphenylacetaldehyde. 4-Hydroxyphenylethanol + NAD+ <=> 4-Hydroxyphenylacetaldehyde + NADH + H+ (R04304, EC 1.1.1.90). Catalysed by aryl-alcohol dehydrogenase: QR300_41310.
O-1-Alk-1-enyl-2-acyl-sn-glycero-3-phosphoethanolamine <=> 1-Alkenyl-2-acylglycerol. O-1-Alk-1-enyl-2-acyl-sn-glycero-3-phosphoethanolamine + H2O <=> 1-Alkenyl-2-acylglycerol + Ethanolamine phosphate (R07381, EC 3.1.4.3). Catalysed by phospholipase C: QR300_27050, QR300_40470.
N-Acetyl-D-galactosaminyl-(N-acetylneuraminyl)-D-galactosyl-D-glucosylceramide <=> GM3. N-Acetyl-D-galactosaminyl-(N-acetylneuraminyl)-D-galactosyl-D-glucosylceramide + H2O <=> GM3 + N-Acetyl-D-galactosamine (R04586, EC 3.2.1.52). Catalysed by hexosaminidase: QR300_24980, QR300_26385, QR300_27355.
GM3 <=> Lactosylceramide. Lactosylceramide + N-Acetylneuraminate <=> GM3 + H2O (R03491, EC 3.2.1.18). Catalysed by sialidase-1: QR300_10640, QR300_30630.
Cortolone <=> Tetrahydrocortisone. Cortolone + NAD+ <=> Tetrahydrocortisone + NADH + H+ (R04831, EC 1.1.1.53). Catalysed by 3alpha(or 20beta)-hydroxysteroid dehydrogenase: QR300_18325.
Cortol <=> Urocortisol. Cortol + NAD+ <=> Urocortisol + NADH + H+ (R04834, EC 1.1.1.53). Catalysed by 3alpha(or 20beta)-hydroxysteroid dehydrogenase: QR300_18325.
Pregnanediol <=> Pregnanolone. Pregnanediol + NAD+ <=> Pregnanolone + NADH + H+ (R04847, EC 1.1.1.53). Catalysed by 3alpha(or 20beta)-hydroxysteroid dehydrogenase: QR300_18325.
3-(3-Hydroxyphenyl)propanoic acid <=> 3-(2,3-Dihydroxyphenyl)propanoate. 3-(3-Hydroxyphenyl)propanoic acid + Oxygen + NADH + H+ <=> 3-(2,3-Dihydroxyphenyl)propanoate + H2O + NAD+ (R06786, EC 1.14.13.127). Catalysed by 3-(3-hydroxy-phenyl)propionate hydroxylase: QR300_01595, QR300_12900.
Phenylpropanoate <=> cis-3-(Carboxy-ethyl)-3,5-cyclo-hexadiene-1,2-diol. Phenylpropanoate + Oxygen + NADH + H+ <=> cis-3-(Carboxy-ethyl)-3,5-cyclo-hexadiene-1,2-diol + NAD+ (R06782, EC 1.14.12.19). Catalysed by 3-phenylpropionate/trans-cinnamate dioxygenase ferredoxin reductase component: QR300_29165, QR300_31370.
5-Hydroxyindoleacetaldehyde <=> 5-Hydroxyindoleacetate. 5-Hydroxyindoleacetaldehyde + NAD+ + H2O <=> 5-Hydroxyindoleacetate + H+ + NADH (R04903, EC 1.2.1.3). Catalysed by aldehyde dehydrogenase (NAD+): QR300_01000, QR300_23400, QR300_25300, QR300_30350, QR300_41925.
Se-Methyl-L-selenocysteine <=> Methaneselenol. Se-Methyl-L-selenocysteine + H2O <=> Pyruvate + Ammonia + Methaneselenol (R09366, EC 4.4.1.1). Catalysed by cystathionine gamma-lyase: QR300_22175.
L-Selenocysteine <=> L-Selenocystathionine. O-Phosphorylhomoserine + L-Selenocysteine <=> L-Selenocystathionine + Orthophosphate (R04944, EC 2.5.1.48). Catalysed by cystathionine gamma-synthase: QR300_17125.
Selenohomocysteine <=> L-Selenomethionine. Selenohomocysteine + 5-Methyltetrahydropteroyltri-L-glutamate <=> L-Selenomethionine + Tetrahydropteroyltri-L-glutamate (R09365, EC 2.1.1.13). Catalysed by 5-methyltetrahydrofolate--homocysteine methyltransferase: metH.
L-Selenomethionine <=> Methaneselenol. L-Selenomethionine + H2O <=> Methaneselenol + Ammonia + 2-Oxobutanoate (R04770, EC 4.4.1.1). Catalysed by cystathionine gamma-lyase: QR300_22175.
L-Selenomethionine <=> Selenomethionyl-tRNA(Met). ATP + L-Selenomethionine + tRNA(Met) <=> AMP + Diphosphate + Selenomethionyl-tRNA(Met) (R04773, EC 6.1.1.10). Catalysed by methionyl-tRNA synthetase: metG (QR300_21480).
L-Selenocysteine <=> L-Selenocystathionine. O-Succinyl-L-homoserine + L-Selenocysteine <=> L-Selenocystathionine + Succinate (R04946, EC 2.5.1.48). Catalysed by cystathionine gamma-synthase: QR300_17125.
GA2 <=> Lactosylceramide. GA2 + H2O <=> Lactosylceramide + N-Acetyl-D-galactosamine (R03492, EC 3.2.1.52). Catalysed by hexosaminidase: QR300_24980, QR300_26385, QR300_27355.
2',3'-Cyclic GMP <=> Guanosine 3'-phosphate. 2',3'-Cyclic GMP + H2O <=> Guanosine 3'-phosphate (R05135, EC 3.1.4.16). Catalysed by 2',3'-cyclic-nucleotide 2'-phosphodiesterase / 3'-nucleotidase: QR300_31910.
Guanosine 3'-phosphate <=> Guanosine. Guanosine 3'-phosphate + H2O <=> Guanosine + Orthophosphate (R02148, EC 3.1.3.6). Catalysed by 2',3'-cyclic-nucleotide 2'-phosphodiesterase / 3'-nucleotidase: QR300_31910.
trans-3-Chloroacrylic acid <=> trans-3-Chloroallyl aldehyde. trans-3-Chloroallyl aldehyde + H2O <=> trans-3-Chloroacrylic acid + 2 H+ (R05237, EC 1.2.1.3). Catalysed by aldehyde dehydrogenase (NAD+): QR300_01000, QR300_23400, QR300_25300, QR300_30350, QR300_41925.
trans-3-Chloroallyl aldehyde <=> trans-3-Chloro-2-propene-1-ol. trans-3-Chloro-2-propene-1-ol + NAD+ <=> trans-3-Chloroallyl aldehyde + NADH + H+ (R05233, EC 1.1.1.1). Catalysed by alcohol dehydrogenase: QR300_01805, QR300_35615; S-(hydroxymethyl)glutathione dehydrogenase / alcohol dehydrogenase: QR300_30445; alcohol dehydrogenase, propanol-preferring: QR300_27965.
cis-3-Chloroacrylic acid <=> cis-3-Chloroallyl aldehyde. cis-3-Chloroallyl aldehyde + H2O <=> cis-3-Chloroacrylic acid + 2 H+ (R05238, EC 1.2.1.3). Catalysed by aldehyde dehydrogenase (NAD+): QR300_01000, QR300_23400, QR300_25300, QR300_30350, QR300_41925.
cis-3-Chloroallyl aldehyde <=> cis-3-Chloro-2-propene-1-ol. cis-3-Chloro-2-propene-1-ol + NAD+ <=> cis-3-Chloroallyl aldehyde + NADH + H+ (R05234, EC 1.1.1.1). Catalysed by alcohol dehydrogenase: QR300_01805, QR300_35615; S-(hydroxymethyl)glutathione dehydrogenase / alcohol dehydrogenase: QR300_30445; alcohol dehydrogenase, propanol-preferring: QR300_27965.
Chloroacetic acid <=> Chloroacetaldehyde. Chloroacetaldehyde + NAD+ + H2O <=> Chloroacetic acid + NADH + H+ (R05286, EC 1.2.1.3). Catalysed by aldehyde dehydrogenase (NAD+): QR300_01000, QR300_23400, QR300_25300, QR300_30350, QR300_41925.
Chloroacetic acid <=> Glycolate. Chloroacetic acid + H2O <=> Glycolate + Hydrochloric acid (R05287, EC 3.8.1.2, 3.8.1.3). Catalysed by 2-haloacid dehalogenase: QR300_22605, QR300_39245; haloacetate dehalogenase: QR300_18665.
Adipate semialdehyde <=> Adipate. Adipate semialdehyde + NADP+ + H2O <=> Adipate + NADPH + H+ (R05099, EC 1.2.1.4). Catalysed by NADP-dependent aldehyde dehydrogenase: QR300_32505.
2-Chloromaleylacetate <=> 2-Maleylacetate. 2-Chloromaleylacetate + NADH <=> 2-Maleylacetate + NAD+ + Cl- (R05355, EC 1.3.1.32). Catalysed by maleylacetate reductase: QR300_03070.
cis-2-Chloro-4-carboxymethylenebut-2-en-1,4-olide <=> 2-Chloromaleylacetate. cis-2-Chloro-4-carboxymethylenebut-2-en-1,4-olide + H2O <=> 2-Chloromaleylacetate (R05511, EC 3.1.1.45). Catalysed by carboxymethylenebutenolidase: QR300_00890, QR300_38225, QR300_40040.
4-Chlorophenol <=> 4-Chlorocatechol. 4-Chlorophenol + Oxygen + NADPH + H+ <=> 4-Chlorocatechol + NADP+ + H2O (R05441, EC 1.14.13.20). Catalysed by 2,4-dichlorophenol 6-monooxygenase: QR300_06020.
D-Galactarate <=> 5-Dehydro-4-deoxy-D-glucarate. D-Galactarate <=> 5-Dehydro-4-deoxy-D-glucarate + H2O (R05608, EC 4.2.1.42). Catalysed by L-talarate/galactarate dehydratase: QR300_39715.
Cobalt-precorrin 3 <=> Cobalt-precorrin 4. Cobalt-precorrin 3 + S-Adenosyl-L-methionine <=> Cobalt-precorrin 4 + S-Adenosyl-L-homocysteine (R05809, EC 2.1.1.131). Catalysed by precorrin-2 C20-methyltransferase / precorrin-3B C17-methyltransferase: QR300_05585.
L-Allothreonine <=> Glycine. L-Allothreonine <=> Glycine + Acetaldehyde (R06171, EC 4.1.2.48). Catalysed by threonine aldolase: QR300_36610, QR300_37565.
(R,R)-Tartaric acid <=> 2-Hydroxy-3-oxosuccinate. (R,R)-Tartaric acid + NAD+ <=> 2-Hydroxy-3-oxosuccinate + NADH + H+ (R06180, EC 1.1.1.93). Catalysed by tartrate dehydrogenase/decarboxylase / D-malate dehydrogenase: QR300_41185.
(R)-Lipoate <=> Lipoyl-AMP. ATP + (R)-Lipoate <=> Diphosphate + Lipoyl-AMP (R07770, EC 6.3.1.20). Catalysed by lipoate---protein ligase: QR300_38820.
4-Fluoromuconolactone <=> 2-Maleylacetate. 4-Fluoromuconolactone + H2O <=> 2-Maleylacetate + Hydrofluoric acid (R08121, EC 3.1.1.45). Catalysed by carboxymethylenebutenolidase: QR300_00890, QR300_38225, QR300_40040.
1D-chiro-Inositol <=> 1-Keto-D-chiro-inositol. 1D-chiro-Inositol + NAD+ <=> 1-Keto-D-chiro-inositol + NADH + H+ (R09951, EC 1.1.1.369). Catalysed by myo-inositol 2-dehydrogenase / D-chiro-inositol 1-dehydrogenase: QR300_27705.
Linamarin <=> Acetone cyanohydrin. Linamarin + H2O <=> Acetone cyanohydrin + beta-D-Glucose (R10040, EC 3.2.1.21). Catalysed by beta-glucosidase: QR300_05065, QR300_07645, QR300_29750, QR300_39455; beta-glucosidase: QR300_05145, QR300_27200.
Propan-2-ol <=> Acetone. Propan-2-ol + NAD+ <=> Acetone + NADH + H+ (R10703, EC 1.1.1.-). Catalysed by alcohol dehydrogenase: QR300_06380.
(S)-2-Aminobutanoate <=> 2-Oxobutanoate. (S)-2-Aminobutanoate + 2-Oxoglutarate <=> 2-Oxobutanoate + L-Glutamate (R10991, EC 2.6.1.42). Catalysed by branched-chain amino acid aminotransferase: QR300_08865, QR300_13935.
(S)-2-Aminobutanoate <=> gamma-L-Glutamyl-L-2-aminobutyrate. ATP + L-Glutamate + (S)-2-Aminobutanoate <=> ADP + Orthophosphate + gamma-L-Glutamyl-L-2-aminobutyrate (R10993, EC 6.3.2.2). Catalysed by glutamate---cysteine ligase: egtA.
gamma-L-Glutamyl-L-2-aminobutyrate <=> Ophthalmate. ATP + gamma-L-Glutamyl-L-2-aminobutyrate + Glycine <=> ADP + Orthophosphate + Ophthalmate (R10994, EC 6.3.2.3). Catalysed by glutathione synthase: gshB.
(R)-Lipoate <=> Enzyme N6-(lipoyl)lysine. ATP + (R)-Lipoate + [Lipoyl-carrier protein]-L-lysine <=> Protein N6-(lipoyl)lysine + AMP + Diphosphate (R11143, EC 6.3.1.20). Catalysed by lipoate---protein ligase: QR300_38820.
(R)-Lipoate <=> Lipoylprotein. ATP + (R)-Lipoate + Glycine cleavage system H <=> Lipoylprotein + AMP + Diphosphate (R12433, EC 6.3.1.20). Catalysed by lipoate---protein ligase: QR300_38820.
Dihydrolipoate <=> Dihydrolipoyl-AMP. ATP + Dihydrolipoate <=> Dihydrolipoyl-AMP + Diphosphate (R12434). Catalysed by lipoate---protein ligase: QR300_38820.
Daidzin <=> Daidzein. Daidzin + H2O <=> Daidzein + beta-D-Glucose (R13051, EC 3.2.1.21). Catalysed by beta-glucosidase: QR300_05065, QR300_07645, QR300_29750, QR300_39455; beta-glucosidase: QR300_05145, QR300_27200.
Acyl-[acyl-carrier protein] + Malonyl-[acyl-carrier protein] <=> 3-Oxoacyl-[acyl-carrier protein] + CO2 + Acyl-carrier protein (R02768, EC 2.3.1.179). Catalysed by 3-oxoacyl-[acyl-carrier-protein] synthase II: QR300_02480, QR300_08245, QR300_23955, QR300_23965, QR300_26870, QR300_26880, QR300_26890, fabF.

Other genes on the map:
QR300_17435: fatty acid desaturase [K00507; EC 1.14.19.1]
QR300_04675: nuclear transport factor 2 family protein [K01822; EC 5.3.3.1]
QR300_04680: nuclear transport factor 2 family protein [K01822; EC 5.3.3.1]
atpB (QR300_14925): F-type H+-transporting ATPase subunit a [K02108]
QR300_14915: F0F1 ATP synthase subunit B [K02109]
atpE (QR300_14920): F-type H+-transporting ATPase subunit c [K02110]
atpA (QR300_14905): F0F1 ATP synthase subunit alpha [K02111; EC 7.1.2.2, 7.2.2.1]
atpD (QR300_14895): F0F1 ATP synthase subunit beta [K02112; EC 7.1.2.2, 7.2.2.1]
ctaD (QR300_00585): cytochrome c oxidase subunit I [K02274; EC 7.1.1.9]
ctaD (QR300_05275): cytochrome c oxidase subunit I [K02274; EC 7.1.1.9]
ctaD (QR300_28000): cytochrome c oxidase subunit I [K02274; EC 7.1.1.9]
ctaD (QR300_31145): cytochrome c oxidase subunit I [K02274; EC 7.1.1.9]
ctaD (QR300_33150): cytochrome c oxidase subunit I [K02274; EC 7.1.1.9]
coxB (QR300_31140): cytochrome c oxidase subunit II [K02275; EC 7.1.1.9]
QR300_31165: heme-copper oxidase subunit III [K02276; EC 7.1.1.9]
QR300_31460: penicillin-binding transpeptidase domain-containing protein [K03587; EC 3.4.16.4]
QR300_01850: FAD-dependent oxidoreductase [K03885; EC 1.6.5.9]
QR300_05415: NAD(P)/FAD-dependent oxidoreductase [K03885; EC 1.6.5.9]
QR300_20365: NAD(P)/FAD-dependent oxidoreductase [K03885; EC 1.6.5.9]
QR300_25530: NAD(P)/FAD-dependent oxidoreductase [K03885; EC 1.6.5.9]
QR300_31170: c-type cytochrome [K03889; EC 7.1.1.8]
QR300_31175: Rieske 2Fe-2S domain-containing protein [K03890; EC 7.1.1.8]
QR300_27195: ubiquinol-cytochrome c reductase cytochrome b subunit [K03891; EC 7.1.1.8]
QR300_31180: cytochrome bc complex cytochrome b subunit [K03891; EC 7.1.1.8]
QR300_05265: transglycosylase domain-containing protein [K05366; EC 2.4.99.28, 3.4.16.4]
QR300_16770: transglycosylase domain-containing protein [K05366; EC 2.4.99.28, 3.4.16.4]
mrdA (QR300_28350): penicillin-binding protein 2 [K05515; EC 3.4.16.4]
QR300_18210: D-alanyl-D-alanine carboxypeptidase [K07258; EC 3.4.16.4]
QR300_19685: D-alanyl-D-alanine carboxypeptidase [K07258; EC 3.4.16.4]
QR300_24935: D-alanyl-D-alanine carboxypeptidase [K07258; EC 3.4.16.4]
QR300_36355: serine hydrolase [K07258; EC 3.4.16.4]
QR300_38180: serine hydrolase [K07258; EC 3.4.16.4]
dacB (QR300_23460): D-alanyl-D-alanine carboxypeptidase/D-alanyl-D-alanine-endopeptidase [K07259; EC 3.4.16.4, 3.4.21.-]
dacB (QR300_36345): D-alanyl-D-alanine carboxypeptidase/D-alanyl-D-alanine-endopeptidase [K07259; EC 3.4.16.4, 3.4.21.-]
QR300_02410: lysine N(6)-hydroxylase/L-ornithine N(5)-oxygenase family protein [K10531; EC 1.14.13.195, 1.14.13.196]
QR300_31835: glycosyltransferase family 39 protein [K14340; EC 2.4.1.-]
QR300_00145: hypothetical protein [K16937; EC 1.8.5.2]
QR300_18435: DoxX family protein [K16937; EC 1.8.5.2]
QR300_24655: DoxX family protein [K16937; EC 1.8.5.2]
vioC (QR300_02945): arginine beta-hydroxylase, Fe(II)/alpha-ketoglutarate-dependent [K20157; EC 1.14.11.40]
QR300_31150: cytochrome c oxidase subunit 4 [K27109; EC 7.1.1.9]

Modules complete in this genome:
Valine/isoleucine biosynthesis, pyruvate => valine / 2-oxobutanoate => isoleucine (M00019)
Serine biosynthesis, glycerate-3P => serine (M00020)
GABA (gamma-Aminobutyrate) shunt (M00027)
Riboflavin biosynthesis, plants and bacteria, GTP => riboflavin/FMN/FAD (M00125)
C10-C20 isoprenoid biosynthesis, bacteria (M00364)
C10-C20 isoprenoid biosynthesis, archaea (M00365)
Histidine biosynthesis, PRPP => histidine (M00026)
Ornithine biosynthesis, glutamate => ornithine (M00028)
Methionine degradation (M00035)
De novo purine biosynthesis, PRPP + glutamine => IMP (M00048)
Adenine ribonucleotide biosynthesis, IMP => ADP,ATP (M00049)
Guanine ribonucleotide biosynthesis, IMP => GDP,GTP (M00050)
Pyrimidine ribonucleotide biosynthesis, UMP => UDP/UTP,CDP/CTP (M00052)
Ectoine biosynthesis, aspartate => ectoine (M00033)
Deoxyribonucleotide biosynthesis, ADP/GDP/CDP/UDP => dATP/dGTP/dCTP/dUTP (M00053)
beta-Oxidation, acyl-CoA synthesis (M00086)
Cysteine biosynthesis, homocysteine + serine => cysteine (M00338)
NADH:quinone oxidoreductase, prokaryotes (M00144)
Succinate dehydrogenase, prokaryotes (M00149)
Citrate cycle, first carbon oxidation, oxaloacetate => 2-oxoglutarate (M00010)
Citrate cycle, second carbon oxidation, 2-oxoglutarate => oxaloacetate (M00011)
Glycolysis, core module involving three-carbon compounds (M00002)
Gluconeogenesis, oxaloacetate => fructose-6P (M00003)
Pentose phosphate pathway (Pentose phosphate cycle) (M00004)
PRPP biosynthesis, ribose-5P => PRPP (M00005)
Pentose phosphate pathway, oxidative phase, glucose-6P => ribulose-5P (M00006)
Glycolysis (Embden-Meyerhof pathway), glucose => pyruvate (M00001)
NAD biosynthesis, aspartate => quinolinate => NAD (M00115)
Glutathione biosynthesis, glutamate => glutathione (M00118)
Pentose phosphate pathway, non-oxidative phase, fructose-6P => ribose-5P (M00007)
Citrate cycle (TCA cycle, Krebs cycle) (M00009)
Proline biosynthesis, glutamate => proline (M00015)
Lysine biosynthesis, succinyl-DAP pathway, aspartate => lysine (M00016)
Threonine biosynthesis, aspartate => homoserine => threonine (M00018)
Coenzyme A biosynthesis, pantothenate => CoA (M00120)
Cobalamin biosynthesis, cobyrinate a,c-diamide => cobalamin (M00122)
Biotin biosynthesis, pimeloyl-ACP/CoA => biotin (M00123)
C5 isoprenoid biosynthesis, non-mevalonate pathway (M00096)
Lycopene biosynthesis, geranylgeranyl-PP => lycopene (M00097)
Propanoyl-CoA metabolism, propanoyl-CoA => succinyl-CoA (M00741)
Assimilatory sulfate reduction, sulfate => H2S (M00176)
Trans-cinnamate degradation, trans-cinnamate => acetyl-CoA (M00545)
Purine degradation, xanthine => urea (M00546)
Cytochrome bc1 complex respiratory unit (M00151)
Cytochrome c oxidase, prokaryotes (M00155)
Glycine cleavage system (M00621)
Galactose degradation, Leloir pathway, galactose => alpha-D-glucose-1P (M00632)
UDP-Gal biosynthesis, Gal => UDP-Gal (M00554)
Dissimilatory nitrate reduction, nitrate => ammonia (M00530)
Isoleucine biosynthesis, threonine => 2-oxobutanoate => isoleucine (M00570)
F-type ATPase, prokaryotes and chloroplasts (M00157)
Phosphate acetyltransferase-acetate kinase pathway, acetyl-CoA => acetate (M00579)
Leucine biosynthesis, 2-oxoisovalerate => 2-oxoisocaproate (M00432)
Fatty acid biosynthesis, elongation (M00083)
CAM (Crassulacean acid metabolism), dark (M00168)
Pyruvate oxidation, pyruvate => acetyl-CoA (M00307)
beta-Oxidation (M00087)
Phosphatidylethanolamine (PE) biosynthesis, PA => PS => PE (M00093)
Arginine biosynthesis, ornithine => arginine (M00844)
Siroheme biosynthesis, glutamyl-tRNA => siroheme (M00846)
Lipoic acid biosynthesis, plants and bacteria, octanoyl-ACP => dihydrolipoyl-E2/H (M00881)
Pyrimidine deoxyribonucleotide biosynthesis, UDP => dTTP (M00938)
Proline degradation, proline => glutamate (M00970)
Proline metabolism (M00972)
Lysine degradation, bacteria, L-lysine => glutarate => succinate/acetyl-CoA (M00957)
Heme biosynthesis, bacteria, glutamyl-tRNA => coproporphyrin III => heme (M00926)
UDP-GlcNAc biosynthesis, prokaryotes, Fru-6P => UDP-GlcNAc (M00909)
Adenine ribonucleotide degradation, AMP => Urate (M00958)
Pyridoxal phosphate biosynthesis, R5P + glyceraldehyde-3P + glutamine => pyridoxal-P (M00916)
Menaquinone biosynthesis, futalosine pathway (M00930)
Cyclooctatin biosynthesis, dimethylallyl-PP + isopentenyl-PP => cyclooctatin (M00921)
UDP-MurNAc biosynthesis, Fru-6P => UDP-MurNAc (M00995)
Ornithine-ammonia cycle (M00978)
GDP-Man biosynthesis, Fru-6P => GDP-Man (M01000)

Related pathways:
Glycolysis / Gluconeogenesis; Citrate cycle (TCA cycle); Pentose phosphate pathway; Pentose and glucuronate interconversions; Fructose and mannose metabolism; Galactose metabolism; Ascorbate and aldarate metabolism; Fatty acid biosynthesis; Fatty acid degradation; Ubiquinone and other terpenoid-quinone biosynthesis; Oxidative phosphorylation; Arginine biosynthesis; Purine metabolism; Pyrimidine metabolism; Alanine, aspartate and glutamate metabolism; Tetracycline biosynthesis; Glycine, serine and threonine metabolism; Monobactam biosynthesis; Cysteine and methionine metabolism; Valine, leucine and isoleucine degradation; Valine, leucine and isoleucine biosynthesis; Lysine biosynthesis; Lysine degradation; Penicillin and cephalosporin biosynthesis; Arginine and proline metabolism; Carbapenem biosynthesis; Histidine metabolism; Tyrosine metabolism; Phenylalanine metabolism; Chlorocyclohexane and chlorobenzene degradation; Benzoate degradation; Fluorobenzoate degradation; Tryptophan metabolism; Phenylalanine, tyrosine and tryptophan biosynthesis; Novobiocin biosynthesis; Phenazine biosynthesis; beta-Alanine metabolism; Taurine and hypotaurine metabolism; Selenocompound metabolism; Cyanoamino acid metabolism; D-Amino acid metabolism; Glutathione metabolism; Starch and sucrose metabolism; Other glycan degradation; Other types of O-glycan biosynthesis; Mannose type O-glycan biosynthesis; Amino sugar and nucleotide sugar metabolism; Streptomycin biosynthesis; Polyketide sugar unit biosynthesis; Acarbose and validamycin biosynthesis; O-Antigen nucleotide sugar biosynthesis; O-Antigen repeat unit biosynthesis; Exopolysaccharide biosynthesis; Peptidoglycan biosynthesis; Teichoic acid biosynthesis; Glycerolipid metabolism; Inositol phosphate metabolism; Glycerophospholipid metabolism; alpha-Linolenic acid metabolism; Sphingolipid metabolism; Pyruvate metabolism; Dioxin degradation; Xylene degradation; Toluene degradation; Chloroalkane and chloroalkene degradation; Naphthalene degradation; Aminobenzoate degradation; Glyoxylate and dicarboxylate metabolism; Nitrotoluene degradation; Propanoate metabolism; Styrene degradation; Butanoate metabolism; C5-Branched dibasic acid metabolism; One carbon pool by folate; Methane metabolism; Thiamine metabolism; Riboflavin metabolism; Vitamin B6 metabolism; Nicotinate and nicotinamide metabolism; Pantothenate and CoA biosynthesis; Biotin metabolism; Lipoic acid metabolism; Folate biosynthesis; Porphyrin metabolism; Terpenoid backbone biosynthesis; Limonene degradation; Carotenoid biosynthesis; Pinene, camphor and geraniol degradation; Sesquiterpenoid and triterpenoid biosynthesis; Nitrogen metabolism; Sulfur metabolism; Caprolactam degradation; Degradation of flavonoids; Steroid degradation; Biosynthesis of various other secondary metabolites; Biosynthesis of various antibiotics; Biosynthesis of various plant secondary metabolites; Biosynthesis of unsaturated fatty acids; Biosynthesis of ansamycins; Biosynthesis of siderophore group nonribosomal peptides; Biosynthesis of vancomycin group antibiotics; Biosynthesis of type II polyketide products; Biosynthesis of enediyne antibiotics
